One subsystem of AGORA2 Escherichia coli AI27, a genome-scale metabolic model of Escherichia coli AI27, version 2.01: 185 reactions and 4 genes.

reaction | equation | compartment | EC | gene rule | PMID
1-hydroxy S-ibuprofen beta-glucuronidase | 1-hydroxy S-ibuprofen-glucuronide + Water → 1-hydroxy S-ibuprofen + D-glucuronate + proton | cytosol | - | 1089445.3.749_56.peg | -
1-OH-midazolam-glucuronide beta-glucuronidase | 1-OH-midazolam-glucuronide + Water → 1-OH-midazolam + D-glucuronate | cytosol | - | 1089445.3.749_56.peg | -
2-hydroxy-atorvastatin-acyl-glucuronide beta-glucuronidase | 2-hydroxy-atorvastatin-acyl-glucuronide + Water → 2-hydroxy-atorvastatin-acid / ortho-hydroxy-atorvastatin acid + D-glucuronate + proton | cytosol | - | 1089445.3.749_56.peg | -
2-hydroxy-atorvastatin-lactone-glucuronide beta-glucuronidase | 2-hydroxy-atorvastatin-lactone-glucuronide + Water → 2-hydroxy-atorvastatin-lactone / ortho-hydroxy-atorvastatin lactone + D-glucuronate | cytosol | - | 1089445.3.749_56.peg | -
2-hydroxy-S-ibuprofen beta-glucuronidase | 2-hydroxy S-ibuprofen-glucuronide + Water → 2-hydroxy-S-ibuprofen + D-glucuronate + proton | cytosol | - | 1089445.3.749_56.peg | -
2-Hydroxy Carbamazepine Glucuronide beta-glucuronidase | 2-Hydroxy Carbamazepine Glucuronide + Water → 2-Hydroxycarbamazepine + D-glucuronate | cytosol | - | 1089445.3.749_56.peg | -
2-Hydroxymetronidazole Glucuronide beta-glucuronidase | 2-Hydroxymetronidazole Glucuronide + Water → 2-Hydroxymetronidazole + D-glucuronate | cytosol | - | 1089445.3.749_56.peg | -
3-hydroxy S-ibuprofen beta-glucuronidase | 3-hydroxy S-ibuprofen-glucuronide + Water → 3-hydroxy S-ibuprofen + D-glucuronate + proton | cytosol | - | 1089445.3.749_56.peg | -
3-Hydroxy Carbamazepine Glucuronide beta-glucuronidase | 3-Hydroxy Carbamazepine Glucuronide + Water → 3-Hydroxycarbamazepine + D-glucuronate | cytosol | - | 1089445.3.749_56.peg | -
3-Hydroxydesloratadine Glucuronide beta-glucuronidase | 3-Hydroxydesloratadine Glucuronide + Water → 3-Hydroxydesloratadine + D-glucuronate | cytosol | - | 1089445.3.749_56.peg | -
3-Hydroxy N-Desethylamiodarone Glucuronide (3-Hydroxy_MDEA_Glc) (M15) beta-glucuronidase | 3-Hydroxy N-Desethylamiodarone Glucuronide (3-Hydroxy_MDEA_Glc) (M15) + Water → 3-Hydroxy N-Desethylamiodarone (3-Hydroxy_MDEA) (M8) + D-glucuronate | cytosol | - | 1089445.3.749_56.peg | -
3-Hydroxymorphinan O-Glucuronide beta-glucuronidase | 3-Hydroxymorphinan O-Glucuronide + Water → 3-Hydroxymorphinan + D-glucuronate | cytosol | - | 1089445.3.749_56.peg | -
4-Dehydroxytempol 1-O-Glucuronide beta-glucuronidase | 4-Dehydroxytempol 1-O-Glucuronide + Water → 4-Dehydroxytempol + D-glucuronate + proton | cytosol | - | 1089445.3.749_56.peg | -
4-OH-midazolam-glucuronide beta-glucuronidase | 4-OH-midazolam-glucuronide + Water → 4-OH-midazolam + D-glucuronate | cytosol | - | 1089445.3.749_56.peg | -
4-Hydroxydiclofenac Glucuronide beta-glucuronidase | 4-Hydroxydiclofenac Glucuronide + Water → 4-Hydroxydiclofenac + D-glucuronate + proton | cytosol | - | 1089445.3.749_56.peg | -
4-Hydroxybenzyl Ketoprofen Glucuronide beta-glucuronidase | 4-Hydroxybenzyl Ketoprofen Glucuronide + Water → 4-Hydroxybenzyl Ketoprofen + D-glucuronate + proton | cytosol | - | 1089445.3.749_56.peg | -
4-Hydroxy Levamisole Glucuronide beta-glucuronidase | 4-Hydroxy Levamisole Glucuronide + Water → 4-Hydroxy Levamisole (M1) + D-glucuronate | cytosol | - | 1089445.3.749_56.peg | -
4-Hydroxymethamphetamine Glucuronide beta-glucuronidase | 4-Hydroxymethamphetamine Glucuronide + Water → 4-Hydroxymethamphetamine + D-glucuronate + proton | cytosol | - | 1089445.3.749_56.peg | -
4-Hydroxypropranolol Glucuronide beta-glucuronidase | 4-Hydroxypropranolol Glucuronide + Water → 4-Hydroxypropanolol + D-glucuronate | cytosol | - | 1089445.3.749_56.peg | -
4-Hydroxy Triazolam Glucuronide beta-glucuronidase | 4-Hydroxy Triazolam Glucuronide + Water → 4-Hydroxytriazolam + D-glucuronate | cytosol | - | 1089445.3.749_56.peg | -
4-Hydroxyvoriconazole Glucuronide beta-glucuronidase | 4-Hydroxyvoriconazole Glucuronide + Water → 4-Hydroxyvoriconazole + D-glucuronate + proton | cytosol | - | 1089445.3.749_56.peg | -
Dihydrouracil Dehydrogenase (NADP) (5,6-dihydro-fluorouracil) | 5,6-Dihydro-5-fluorouracil + Nicotinamide adenine dinucleotide phosphate ⇌ 5-Fluorouracil + proton + Nicotinamide adenine dinucleotide phosphate - reduced | cytosol | - | 1089445.3.573_36.peg | -
5-hydroxy-fluvastatin-glucuronide beta-glucuronidase | 5-hydroxy-fluvastatin-glucuronide + Water → 5-hydroxy-fluvastatin + D-glucuronate | cytosol | - | 1089445.3.749_56.peg | -
5-Hydroxy-Sulfapyridine-O-Glucuronide beta-glucuronidase | 5-Hydroxy-Sulfapyridine-O-Glucuronide + Water → 5-Hydroxy-Sulfapyridine + D-glucuronate + proton | cytosol | - | 1089445.3.749_56.peg | -
6-beta-OH-gliclazide-glucuronide beta-glucuronidase | 6-beta-OH-gliclazide-glucuronide + Water → 6-beta-OH-gliclazide + D-glucuronate | cytosol | - | 1089445.3.749_56.peg | -
6-hydroxy-fluvastatin-glucuronide beta-glucuronidase | 6-hydroxy-fluvastatin-glucuronide + Water → 6-hydroxy-fluvastatin + D-glucuronate | cytosol | - | 1089445.3.749_56.peg | -
7-beta-OH-gliclazide beta-glucuronidase | 7-beta-OH-gliclazide-glucuronide + Water → 7-beta-OH-gliclazide + D-glucuronate | cytosol | - | 1089445.3.749_56.peg | -
7-hydroxy-Efavirenz Glucuronide beta-glucuronidase | 7-hydroxy-Efavirenz Glucuronide + Water → 7-hydroxy-Efavirenz + D-glucuronate + proton | cytosol | - | 1089445.3.749_56.peg | -
8 14-Dihydroxyefavirenz Glucuronide beta-glucuronidase | 8,14-Dihydroxyefavirenz Glucuronide + Water → 8,14-Dihydroxyefavirenz + D-glucuronate + proton | cytosol | - | 1089445.3.749_56.peg | -
8-hydroxy-Efavirenz Glucuronide beta-glucuronidase | 8-hydroxy-Efavirenz Glucuronide + Water → 8-hydroxy-Efavirenz + D-glucuronate + proton | cytosol | - | 1089445.3.749_56.peg | -
5-aminosalicylic acid acetylation | 5-Aminosalicylic Acid (Mesalamine) + Acetyl-CoA → N-Acetyl-5-Aminosalicylic Acid + Coenzyme A | cytosol | - | 1089445.3.3844_48.peg | -
Acetaminophen glucuronide beta-glucuronidase | Acetaminophen glucuronide + Water → acetaminophen/ paracetamol + D-glucuronate | cytosol | - | 1089445.3.749_56.peg | -
Acetaminophen Glucuronide beta-glucuronidase | Acetaminophen Glucuronide + Water → acetaminophen/ paracetamol + D-glucuronate | cytosol | - | 1089445.3.749_56.peg | -
Acetyl 4-Aminobenzoylglycine Glucuronide beta-glucuronidase | Acetyl 4-Aminobenzoylglycine Glucuronide + Water → Acetyl 4-Aminobenzoylglycine + D-glucuronate | cytosol | - | 1089445.3.749_56.peg | -
Glycerone Phosphate Phosphohydrolase (Fostamatinib), periplasmatic | O2 [periplasm] + R788 (Fostamatinib) [periplasm] → Carbon dioxide [periplasm] + proton [cytosol] + hydrogenphosphate [cytosol] + R406 [periplasm] | several | - | - | -
4-Hydroxyalprazolam Glucuronide beta-glucuronidase | 4-Hydroxyalprazolam Glucuronide + Water → 4-Hydroxyalprazolam + D-glucuronate | cytosol | - | 1089445.3.749_56.peg | -
Alpha-Hydroxyalprazolam Glucuronide beta-glucuronidase | Alpha-Hydroxyalprazolam Glucuronide + Water → Alpha-Hydroxyalprazolam + D-glucuronate | cytosol | - | 1089445.3.749_56.peg | -
Desmethylalfentanil Glucuronide (AM14 Glucuronide) beta-glucuronidase | Desmethylalfentanil Glucuronide (AM14 Glucuronide) + Water → Desmethylalfentanil (AM14) + D-glucuronate + proton | cytosol | - | 1089445.3.749_56.peg | -
AM1c-glucuronide (cyclosporine) beta-glucuronidase | AM1c-glucuronide (cyclosporine) + Water → AM1c (cyclosporine) + D-glucuronate | cytosol | - | 1089445.3.749_56.peg | -
N-(4-Hydroxyphenyl)Propanamide Glucuronide (AM5 Glucuronide) beta-glucuronidase | N-(4-Hydroxyphenyl)Propanamide Glucuronide (AM5 Glucuronide) + Water → N-(4-Hydroxyphenyl)Propanamide (AM5) + D-glucuronate + proton | cytosol | - | 1089445.3.749_56.peg | -
Desmethylnoralfentanil Glucuronide (AM6 Glucuronide) beta-glucuronidase | Desmethylnoralfentanil Glucuronide (AM6 Glucuronide) + Water → Desmethylnoralfentanil (AM6) + D-glucuronate + proton | cytosol | - | 1089445.3.749_56.peg | -
Carboxylamiodarone Glucuronide (M19) beta-glucuronidase | Carboxylamiodarone Glucuronide (M19) + Water → Carboxylamiodarone (M12) + D-glucuronate + proton | cytosol | - | 1089445.3.749_56.peg | -
Amiodarone Glucuronide (M16) beta-glucuronidase | Amiodarone Glucuronide (M16) + Water → Amiodarone + D-glucuronate + proton | cytosol | - | 1089445.3.749_56.peg | -
Amantadine M6 Glucuronide beta-glucuronidase | Amantadine M6 Glucuronide + Water → Oxidation Product Of M3 M6 + D-glucuronate | cytosol | - | 1089445.3.749_56.peg | -
4-Aminobenzoylglycine Glucuronide beta-glucuronidase | 4-Aminobenzoylglycine Glucuronide + Water → 4-Aminobenzoylglycine + D-glucuronate | cytosol | - | 1089445.3.749_56.peg | -
atorvastatin-acyl-glucuronide / G2 beta-glucuronidase | atorvastatin-acyl-glucuronide / G2 → atorvastatin-lactone + D-glucuronate | cytosol | - | 1089445.3.749_56.peg | -
atorvastatin-ether-glucuronide -G1 beta-glucuronidase | atorvastatin-ether-glucuronide -G1 + 2 Water → atorvastatin-acid + 2 D-glucuronate | cytosol | - | 1089445.3.749_56.peg | -
atorvastatin-lactone-ether-glucuronide / G3 beta-glucuronidase | atorvastatin-lactone-ether-glucuronide / G3 + Water → atorvastatin-lactone + D-glucuronate | cytosol | - | 1089445.3.749_56.peg | -
Bis-(P-Hydroxy-Phenyl)-Pyridyl-2-Methane Glucuronide beta-glucuronidase | Bis-(P-Hydroxy-Phenyl)-Pyridyl-2-Methane Glucuronide + Water → (Bis-(P-Hydroxyphenyl)-Pyridyl-2-Methane + D-glucuronate + proton | cytosol | - | 1089445.3.749_56.peg | -
BILR M10 beta-glucuronidase | BILR M10 + Water → BILR 355 + D-glucuronate + proton | cytosol | - | 1089445.3.749_56.peg | -
BILR M12 beta-glucuronidase | BILR M12 + Water → BILR M7 + D-glucuronate + proton | cytosol | - | 1089445.3.749_56.peg | -
BILR M15 beta-glucuronidase | BILR M15 + Water → BILR M14 + D-glucuronate + proton | cytosol | - | 1089445.3.749_56.peg | -
BILR M16 beta-glucuronidase | BILR M16 + Water → BILR 355 + D-glucuronate + proton | cytosol | - | 1089445.3.749_56.peg | -
Bosentan Glucuronide beta-glucuronidase | Bosentan Glucuronide + Water → Bosentan + D-glucuronate + proton | cytosol | - | 1089445.3.749_56.peg | -
Benzoic Acid Glucuronide beta-glucuronidase | Benzoic Acid Glucuronide + Water → benzoate + D-glucuronate + proton | cytosol | - | 1089445.3.749_56.peg | -
Chloramphenicol Microbiota nitroreduction, periplasmatic | Chloramphenicol [periplasm] + proton [cytosol] + Nicotinamide adenine dinucleotide phosphate - reduced [cytosol] ⇌ Water [cytosol] + Nicotinamide adenine dinucleotide phosphate [cytosol] + Nitrosochloramphenicol [periplasm] | several | - | - | -
S-carboxy ibuprofen beta-glucuronidase | S-carboxy ibuprofen glucuronide + Water → S-carboxy ibuprofen + D-glucuronate + proton | cytosol | - | 1089445.3.749_56.peg | -
Carbamazepine Glucuronide beta-glucuronidase | Carbamazepine Glucuronide + Water → Carbamazepine + D-glucuronate | cytosol | - | 1089445.3.749_56.peg | -
Cytochrome Cbb3 oxidase (Ubiquinol), periplasmatic | 4 proton [cytosol] + 0.5 O2 [cytosol] + Ubiquinol-8 [cytosol] → Water [cytosol] + 4 proton [periplasm] + Ubiquinone-8 [cytosol] | several | - | - | -
CD6168 Glucuronide beta-glucuronidase | CD6168 Glucuronide + Water → CD6168 + D-glucuronate + 2 proton | cytosol | - | 1089445.3.749_56.peg | -
Chloramphenicol 3-Glucuronide beta-glucuronidase | Chloramphenicol 3-Glucuronide + Water → Chloramphenicol + D-glucuronate | cytosol | - | 1089445.3.749_56.peg | -
Carboxycelecoxib Glucuronide beta-glucuronidase | Carboxycelecoxib Glucuronide + Water → Carboxycelecoxib + D-glucuronate + proton | cytosol | - | 1089445.3.749_56.peg | -
Celecoxib Glucuronide beta-glucuronidase | Celecoxib Glucuronide + Water → Celecoxib + D-glucuronate | cytosol | - | 1089445.3.749_56.peg | -
Clopidogrel Acyl-Beta-D-Glucuronide beta-glucuronidase | Clopidogrel Acyl-Beta-D-Glucuronide + Water → Clopidogrel Carboxylic Acid + D-glucuronate | cytosol | - | 1089445.3.749_56.peg | -
cerivastatin-M1-glucuronide beta-glucuronidase | cerivastatin-M1-glucuronide + Water → cerivastatin-M1 + D-glucuronate | cytosol | - | 1089445.3.749_56.peg | -
cerivastatin-M23-glucuronide beta-glucuronidase | cerivastatin-M23-glucuronide + Water → cerivastatin-M23 + D-glucuronate | cytosol | - | 1089445.3.749_56.peg | -
Clonazepam Microbiota nitroreduction, periplasmatic | Clonazepam [periplasm] + 3 proton [cytosol] + 3 Nicotinamide adenine dinucleotide phosphate - reduced [cytosol] ⇌ 7-Aminoclonazepam [periplasm] + 2 Water [cytosol] + 3 Nicotinamide adenine dinucleotide phosphate [cytosol] | several | - | - | -
Deaminated Amiodarone Glucuronide (M14) beta-glucuronidase | Deaminated Amiodarone Glucuronide (M14) + Water → Deaminated Amiodarone (M5) + D-glucuronate | cytosol | - | 1089445.3.749_56.peg | -
Diclofenac Acyl Glucuronide beta-glucuronidase | Diclofenac Acyl Glucuronide + Water → Diclofenac + D-glucuronate + proton | cytosol | - | 1089445.3.749_56.peg | -
Di-N-Desethylamiodarone Glucuronide Conjugate (DDEA_Glc) beta-glucuronidase | Di-N-Desethylamiodarone Glucuronide Conjugate (DDEA_Glc) + Water → Di-N-Desethylamiodarone (DDEA) + D-glucuronate | cytosol | - | 1089445.3.749_56.peg | -
Desmethylastemozole Glucuronide beta-glucuronidase | Desmethylastemozole Glucuronide + Water → Desmethylastemizole + D-glucuronate | cytosol | - | 1089445.3.749_56.peg | -
Digoxin 16-Glucuronide beta-glucuronidase | Digoxin 16-Glucuronide + Water → Digoxin + D-glucuronate + proton | cytosol | - | 1089445.3.749_56.peg | -
Deleobuvir Glucuronide beta-glucuronidase | Deleobuvir Glucuronide + Water → Deleobuvir + D-glucuronate + 2 proton | cytosol | - | 1089445.3.749_56.peg | -
Donepezil Metabolite M11 beta-glucuronidase | Donepezil Metabolite M11 + Water → 6-O-Desmethyldonepezil + D-glucuronate | cytosol | - | 1089445.3.749_56.peg | -
Donepezil Metabolite M12 beta-glucuronidase | Donepezil Metabolite M12 + Water → 5-O-Desmethyl Donepezil + D-glucuronate | cytosol | - | 1089445.3.749_56.peg | -
Donepezil Metabolite M13 beta-glucuronidase | Donepezil Metabolite M13 + Water → Donepezil Metabolite M9 + D-glucuronate | cytosol | - | 1089445.3.749_56.peg | -
Donepezil Metabolite M14 beta-glucuronidase | Donepezil Metabolite M14 + Water → Donepezil Metabolite M9 + D-glucuronate | cytosol | - | 1089445.3.749_56.peg | -
Etravarine Dihydroxylated Glucuronide beta-glucuronidase | Etravarine Dihydroxylated Glucuronide + Water → Etravarine Dihydroxylated (M4, M5, M6) + D-glucuronate + proton | cytosol | - | 1089445.3.749_56.peg | -
Dihydroxyvoriconazole Glucuronide beta-glucuronidase | Dihydroxyvoriconazole Glucuronide + Water → Dihydroxyvoriconazole + D-glucuronate + proton | cytosol | - | 1089445.3.749_56.peg | -
Dextrorphan O-Glucuronide beta-glucuronidase | Dextrorphan O-Glucuronide + Water → Dextrorphan + D-glucuronate + proton | cytosol | - | 1089445.3.749_56.peg | -
Efavirenz Glucuronide beta-glucuronidase | Efavirenz Glucuronide + Water → Efavirenz + D-glucuronate + proton | cytosol | - | 1089445.3.749_56.peg | -
Eltrombopag Glucuronide (M2) beta-glucuronidase | Eltrombopag Glucuronide (M2) + Water → Eltrombopag + D-glucuronate + proton | cytosol | - | 1089445.3.749_56.peg | -
Eltrombopag M4 (Glucuronide Conjugate) beta-glucuronidase | Eltrombopag M4 (Glucuronide Conjugate) + Water → D-glucuronate + proton + Sb_Y (Intermediate Of M4) | cytosol | - | 1089445.3.749_56.peg | -
Estradiol-17-glucuronide beta-glucuronidase | 17beta-estradiol 3-glucosiduronic acid + Water → Estradiol c + D-glucuronate + proton | cytosol | - | 1089445.3.749_56.peg | -
Estriol-16-glucuronide beta-glucuronidase | 16-Glucuronide-estriol + Water → Estriol c + D-glucuronate + proton | cytosol | - | 1089445.3.749_56.peg | -
Estrone-3-glucuronide beta-glucuronidase | estrone 3-glucosiduronic acid + Water → Estrone cytosol + D-glucuronate + proton | cytosol | - | 1089445.3.749_56.peg | -
Ezetimibe Glucuronide beta-glucuronidase | Ezetimibe Glucuronide + Water → Ezetimibe + D-glucuronate | cytosol | - | 1089445.3.749_56.peg | -
Cytosine Deaminase (5-Fluorocytosine) | 5-Fluorocytosine + Water + proton → 5-Fluorouracil + Ammonium | cytosol | - | 1089445.3.3076.peg | -
Cytosine Deaminase (5-Fluorocytosine), periplasmatic | 5-Fluorocytosine + Water + proton → 5-Fluorouracil + Ammonium | periplasm | - | - | -
fluvstatin-glucuronide beta-glucuronidase | fluvstatin-glucuronide + Water → fluvastatin + D-glucuronate | cytosol | - | 1089445.3.749_56.peg | -
des-isopropyl-dihydro-fluvastatin-tetranor-glucuronide beta-glucuronidase | des-isopropyl-dihydro-fluvastatin-tetranor-glucuronide + Water → des-isopropyl-dihydro-fluvastatin-tetranor + D-glucuronate | cytosol | - | 1089445.3.749_56.peg | -
Galantamine Glucuronide beta-glucuronidase | Galantamine Glucuronide + Water → D-glucuronate + Galantamine | cytosol | - | 1089445.3.749_56.peg | -
Gemfibrozil 1-O-Beta-Glucuronide beta-glucuronidase | Gemfibrozil 1-O-Beta-Glucuronide + Water → D-glucuronate + Gemfibrozil + proton | cytosol | - | 1089445.3.749_56.peg | -
M3 Glucuronide beta-glucuronidase | M3 Glucuronide + Water → D-glucuronate + Gemfibrozil M3 (Benzoic Acid Metabolite) + proton | cytosol | - | 1089445.3.749_56.peg | -
M2 Glucuronide beta-glucuronidase | M2 Glucuronide + Water → D-glucuronate + Gemfibrozil M2 (Benzyl Alcohol Metabolite) + proton | cytosol | - | 1089445.3.749_56.peg | -
M1 Glucuronide beta-glucuronidase | M1 Glucuronide + Water → D-glucuronate + Gemfibrozil M1 (4-Ring Hydroxylated Metabolite) + proton | cytosol | - | 1089445.3.749_56.peg | -
glucuronide-thiomethyl-acetaminophen conjugate beta-glucuronidase | glucuronide-thiomethyl-acetaminophen conjugate + Water → D-glucuronate + thiomethyl-conjugate-acetaminophen | cytosol | - | 1089445.3.749_56.peg | -
H+/K+ Gastric/Non-Gastric P-ATPase And ABC ATPase, periplasmatic | ATP [cytosol] + Water [cytosol] + potassium [periplasm] → ADP [cytosol] + proton [periplasm] + potassium [cytosol] + hydrogenphosphate [cytosol] | several | 3.6.3.10, 3.6.3.12 | - | -
Hesperetin 3 7-Diglucuronide beta-glucuronidase | Water + Hesperetin 3,7-Diglucuronide → D-glucuronate + Hesperetin 7-O-Glucuronide (Aglycone Of Hesperidin) | cytosol | - | 1089445.3.749_56.peg | -
Hesperetin 7-O-Glucuronide (Aglycone Of Hesperidin) beta-glucuronidase | Water + Hesperetin 7-O-Glucuronide (Aglycone Of Hesperidin) → D-glucuronate + Hesperetin | cytosol | - | 1089445.3.749_56.peg | -
Hesperetin 3 7-Diglucuronide beta-glucuronidase | Water + Hesperetin 3,7-Diglucuronide → D-glucuronate + Hesperetin 3-O-Glucuronide (Aglycone Of Hesperidin) | cytosol | - | 1089445.3.749_56.peg | -
Hesperetin 3-O-Glucuronide (Aglycone Of Hesperidin) beta-glucuronidase | Water + Hesperetin 3-O-Glucuronide (Aglycone Of Hesperidin) → D-glucuronate + Hesperetin | cytosol | - | 1089445.3.749_56.peg | -
Hesperetin 3-O-Glucuronide 7-Sulfate beta-glucuronidase | Water + Hesperetin 3-O-Glucuronide 7-Sulfate → D-glucuronate + proton + Hesperetin 7-O-Sulfate | cytosol | - | 1089445.3.749_56.peg | -
Hesperetin 7-O-Glucuronide 3-Sulfate beta-glucuronidase | Water + Hesperetin 7-O-Glucuronide 3-Sulfate → D-glucuronate + proton + Hesperetin 3-O-Sulfate | cytosol | - | 1089445.3.749_56.peg | -
ibuprofen acyl glucuronide beta-glucuronidase | Water + ibuprofen acyl glucuronide → D-glucuronate + proton + ibuprofen-S | cytosol | - | 1089445.3.749_56.peg | -
Indomethacin Glucuronide beta-glucuronidase | Water + Indomethacin Glucuronide → D-glucuronate + proton + Indomethacin | cytosol | - | 1089445.3.749_56.peg | -
Indanyl Glucuronide M1 beta-glucuronidase | Water + Indanyl Glucuronide M1 → D-glucuronate + proton + Indinavir | cytosol | - | 1089445.3.749_56.peg | -
5-aminosalicylic acid acetylation | Acetyl-CoA + Isoniazid ⇌ N-Acetylisoniazid + Coenzyme A | cytosol | - | 1089445.3.3844_48.peg | -
Isosorbide 5-Mononitrate 2-Beta-D-Glucuronide beta-glucuronidase | Water + Isosorbide 5-Mononitrate 2-Beta-D-Glucuronide → D-glucuronate + Isosorbide 5-Mononitrate | cytosol | - | 1089445.3.749_56.peg | -
Ketoprofen Glucuronide beta-glucuronidase | Water + Ketoprofen Glucuronide → D-glucuronate + proton + Ketoprofen (2-(3-Benzoylphenyl)Propionic Acid) | cytosol | - | 1089445.3.749_56.peg | -
Losartan-N1-glucuronide beta-glucuronidase | Water + Losartan-N1-glucuronide → D-glucuronate + proton + Losartan | cytosol | - | 1089445.3.749_56.peg | -
Losartan-M4 (glucuronide derivative) beta-glucuronidase | Water + Losartan-M4 (glucuronide derivative) → D-glucuronate + proton + Losartan-E3174/ losartan-M6 | cytosol | - | 1089445.3.749_56.peg | -
Losartan-N2-glucuronide / Losartan-M7 beta-glucuronidase | Water + Losartan-N2-glucuronide / Losartan-M7 → D-glucuronate + proton + Losartan | cytosol | - | 1089445.3.749_56.peg | -
Midazolam-glucuronide beta-glucuronidase | Water + Midazolam-Glucuronide → D-glucuronate + proton + Midazolam | cytosol | - | 1089445.3.749_56.peg | -
Midazolam Glucuronide beta-glucuronidase | Water + Midazolam Glucuronide → D-glucuronate + Midazolam | cytosol | - | 1089445.3.749_56.peg | -
Misonidazole Glucuronide beta-glucuronidase | Water + Misonidazole Glucuronide → D-glucuronate + Misonidazole | cytosol | - | 1089445.3.749_56.peg | -
Morphine 3-Glucuronide beta-glucuronidase | Water + Morphine 3-Glucuronide → D-glucuronate + proton + Morphine | cytosol | - | 1089445.3.749_56.peg | -
Morphine 6-Glucuronide beta-glucuronidase | Water + Morphine 6-Glucuronide → D-glucuronate + proton + Morphine | cytosol | - | 1089445.3.749_56.peg | -
Metronidazole Beta-D-Glucuronide beta-glucuronidase | Water + Metronidazole Beta-D-Glucuronide → D-glucuronate + Metronidazole | cytosol | - | 1089445.3.749_56.peg | -
Nisoldipine (M5) Glucuronide beta-glucuronidase | Water + Nisoldipine (M5) Glucuronide → D-glucuronate + proton + Nisoldipine (M5) | cytosol | - | 1089445.3.749_56.peg | -
Norverapamil Glucuronide beta-glucuronidase | Water + proton + Norverapamil Glucuronide → D-glucuronate + Norverapamil | cytosol | - | 1089445.3.749_56.peg | -
beta-glucuronidase reaction product export Norverapamil, periplasmatic | Norverapamil [cytosol] → Norverapamil [periplasm] | several | - | - | -
Nitrazepam Microbiota nitroreduction, periplasmatic | 3 proton [periplasm] + 3 Nicotinamide adenine dinucleotide phosphate - reduced [cytosol] + Nitrazepam, Benzalin, Neozepam [periplasm] ⇌ 7-Amino Nitrozepam [periplasm] + 2 Water [periplasm] + 3 Nicotinamide adenine dinucleotide phosphate [cytosol] | several | - | - | -
N-Hydroxylated Phenacetin Glucuronide beta-glucuronidase | N-Hydroxylated Phenacetin Glucuronide + Water → N-Hydroxylated Phenacetin + D-glucuronate | cytosol | - | 1089445.3.749_56.peg | -
O-Desmethylepigalantamine Glucuronide beta-glucuronidase | Water + O-Desmethylepigalantamine Glucuronide → D-glucuronate + O-Desmethylepigalantamine | cytosol | - | 1089445.3.749_56.peg | -
O-Desmethylgalantamine Glucuronide beta-glucuronidase | Water + O-Desmethylgalantamine Glucuronide → D-glucuronate + O-Desmethylgalantamine | cytosol | - | 1089445.3.749_56.peg | -
Etravarine Monohydroxylated Glucuronide (M7) beta-glucuronidase | Water + Etravarine Monohydroxylated Glucuronide (M7) → D-glucuronate + proton + Etravarine Monohydroxylated (M1, M2, M3) | cytosol | - | 1089445.3.749_56.peg | -
Phenobarbital O-Glucuronide beta-glucuronidase | Water + Phenobarbital O-Glucuronide → D-glucuronate + P-Hydroxyphenobarbital | cytosol | - | 1089445.3.749_56.peg | -
3-(3-Hydroxyphenyl)Propionate Glucuronide beta-glucuronidase | Water + 3-(3-Hydroxyphenyl)Propionate Glucuronide → D-glucuronate + p-hydroxyphenylpropionic acid | cytosol | - | 1089445.3.749_56.peg | -
Phenacetin Glucuronide beta-glucuronidase | Water + Phenacetin Glucuronide → N-Hydroxylated Phenacetin + D-glucuronate | cytosol | - | 1089445.3.749_56.peg | -
Probenecid Acyl Beta-D-Glucuronide beta-glucuronidase | Water + Probenecid Acyl Beta-D-Glucuronide → D-glucuronate + proton + Probenecid | cytosol | - | 1089445.3.749_56.peg | -
Prontosil Glucuronide beta-glucuronidase | Water + Prontosil Glucuronide → D-glucuronate + Prontosil | cytosol | - | 1089445.3.749_56.peg | -
Propranolol Glucuronide beta-glucuronidase | Water + Propranolol Glucuronide → D-glucuronate + Propranolol | cytosol | - | 1089445.3.749_56.peg | -
Paroxetine Mii Glucuronide beta-glucuronidase | Water + Paroxetine Mii Glucuronide → D-glucuronate + proton + Paroxetine Mii | cytosol | - | 1089445.3.749_56.peg | -
Paroxetine Mi Glucuronide beta-glucuronidase | Water + Paroxetine Mi Glucuronide → D-glucuronate + proton + Paroxetine Mi | cytosol | - | 1089445.3.749_56.peg | -
pitavastatin-glucuronide beta-glucuronidase | 2 Water + pitavastatin-glucuronide → 2 D-glucuronate + 2 proton + pitavastatin | cytosol | - | 1089445.3.749_56.peg | -
pravastatin glucuronide beta-glucuronidase | Water + pravastatin glucuronide → D-glucuronate + pravastatin | cytosol | - | 1089445.3.749_56.peg | -
Lactam N-Glucuronide Of R406 beta-glucuronidase | Water + Lactam N-Glucuronide Of R406 → D-glucuronate + proton + R406 | cytosol | - | 1089445.3.749_56.peg | -
Glucuronide R529 beta-glucuronidase | Water + Glucuronide R529 → D-glucuronate + proton + R529 | cytosol | - | 1089445.3.749_56.peg | -
Regorafenib-glucuronide beta-glucuronidase | Water + regorafenib-N-ß-glucuronide → D-glucuronate + proton + Regorafenib | cytosol | - | 1089445.3.749_56.peg | -
Repaglinide Acyl-Beta-D-Glucuronide beta-glucuronidase | Water + Repaglinide Acyl-Beta-D-Glucuronide → D-glucuronate + proton + Repaglinide | cytosol | - | 1089445.3.749_56.peg | -
SKF 104557 Carbamyl Glucuronide beta-glucuronidase | Water + SKF 104557 Carbamyl Glucuronide → Carbon dioxide + D-glucuronate + proton + SKF 104557 (N-Despropyl Ropinirole) | cytosol | - | 1089445.3.749_56.peg | -
SKF 96990 Glucuronide beta-glucuronidase | Water + SKF 96990 Glucuronide → D-glucuronate + SKF 96990 | cytosol | - | 1089445.3.749_56.peg | -
SKF 89124 Glucuronide beta-glucuronidase | Water + SKF 89124 Glucuronide → D-glucuronate + Hydroxy Ropinirole | cytosol | - | 1089445.3.749_56.peg | -
rosuvastatin-glucuronide beta-glucuronidase | 2 Water + rosuvastatin-glucuronide → 2 D-glucuronate + 2 proton + rosuvastatin | cytosol | - | 1089445.3.749_56.peg | -
R-6-Hydroxywarfarin Glucuronate beta-glucuronidase | R-6-Hydroxywarfarin Glucuronate + Water → R-6-Hydroxywarfarin + D-glucuronate + 2 proton | cytosol | - | 1089445.3.749_56.peg | -
R-7-Hydroxy Warfarin Glucuronate beta-glucuronidase | R-7-Hydroxy Warfarin Glucuronate + Water → R-7-Hydroxywarfarin + D-glucuronate + 2 proton | cytosol | - | 1089445.3.749_56.peg | -
R-8-Hydroxywarfarin Glucuronate beta-glucuronidase | R-8-Hydroxywarfarin Glucuronate + Water → R-8-Hydroxywarfarin + D-glucuronate + 2 proton | cytosol | - | 1089445.3.749_56.peg | -
SCH 488128 beta-glucuronidase | Water + SCH 488128 → Ezetimibe + D-glucuronate | cytosol | - | 1089445.3.749_56.peg | -
SCH 57871 Glucuronide beta-glucuronidase | Water + SCH 57871 Glucuronide → D-glucuronate + SCH 57871 | cytosol | - | 1089445.3.749_56.peg | -
Selenate reductase (2-demethylmenaquinone), periplasmatic | 2-Demethylmenaquinol 8 [cytosol] + selenate [periplasm] → 2-Demethylmenaquinone 8 [cytosol] + Water [periplasm] + selenite [periplasm] | several | - | - | -
Selenate reductase (Menaquinol), periplasmatic | Menaquinol 8 [cytosol] + selenate [periplasm] → Water [periplasm] + Menaquinone 8 [cytosol] + selenite [periplasm] | several | - | - | -
Nw 1689 Acyl Glucuronide beta-glucuronidase | Water + Nw 1689 Acyl Glucuronide → D-glucuronate + proton + Nw 1689 (N-Dealkylated Safinamide) | cytosol | - | 1089445.3.749_56.peg | -
Sulfathiazole Glucuronide beta-glucuronidase | Water + Sulfathiazole Glucuronide → D-glucuronate + Sulfathiazole | cytosol | - | 1089445.3.749_56.peg | -
simvastatin-acyl-glucuronide beta-glucuronidase | Water + simvastatin-acyl-glucuronide → D-glucuronate + proton + simvastatin dihydroxy acid form | cytosol | - | 1089445.3.749_56.peg | -
2-Sulfamoylacetylphenol Glucuronide beta-glucuronidase | Water + 2-Sulfamoylacetylphenol Glucuronide → D-glucuronate + proton + 2-Sulfamoylacetylphenol | cytosol | - | 1089445.3.749_56.peg | -
SN38 glucuronide beta-glucuronidase | Water + SN38 glucuronide → D-glucuronate + proton + SN-38 | cytosol | - | 1089445.3.749_56.peg | -
Sulfinpyrazone Glucuronide beta-glucuronidase | Water + Sulfinpyrazone Glucuronide → D-glucuronate + Sulfinpyrazone | cytosol | - | 1089445.3.749_56.peg | -
Sulfinpyrazone Sulfone Glucuronide beta-glucuronidase | Water + Sulfinpyrazone Sulfone Glucuronide → D-glucuronate + Sulfinpyrazone Sulfone | cytosol | - | 1089445.3.749_56.peg | -
Sitagliptin M3 (Ether Glucuronide Conjugate Of A Hydroxylated Derivative) beta-glucuronidase | Water + Sitagliptin M3 (Ether Glucuronide Conjugate Of A Hydroxylated Derivative) → D-glucuronate + Sitagliptin | cytosol | - | 1089445.3.749_56.peg | -
Sitagliptin M4 (N-Carbomyl Glucuronide Conjugate) beta-glucuronidase | Water + proton + Sitagliptin M4 (N-Carbomyl Glucuronide Conjugate) → Carbon dioxide + D-glucuronate + Sitagliptin | cytosol | - | 1089445.3.749_56.peg | -
S-4-Hydroxywarfarin Glucuronate beta-glucuronidase | S-4-Hydroxywarfarin Glucuronate + Water → S-4-Hydroxywarfarin + D-glucuronate + 2 proton | cytosol | - | 1089445.3.749_56.peg | -
S-6-Hydroxywarfarin Glucuronate beta-glucuronidase | S-6-Hydroxywarfarin Glucuronate + Water → S-6-Hydroxywarfarin + D-glucuronate + 2 proton | cytosol | - | 1089445.3.749_56.peg | -
N-(2-Methyl-3-Chlorophenyl)-Anthranilic Acid beta-glucuronidase | Water + N-(2-Methyl-3-Chlorophenyl)-Anthranilic Acid → D-glucuronate + proton + Tolfenamic Acid | cytosol | - | 1089445.3.749_56.peg | -
Troglitazone Glucuronide beta-glucuronidase | Water + Troglitazone Glucuronide → D-glucuronate + Troglitazone | cytosol | - | 1089445.3.749_56.peg | -
NAD(P) transhydrogenase, periplasmatic | 2 proton [periplasm] + Nicotinamide adenine dinucleotide - reduced [cytosol] + Nicotinamide adenine dinucleotide phosphate [cytosol] → 2 proton [cytosol] + Nicotinamide adenine dinucleotide [cytosol] + Nicotinamide adenine dinucleotide phosphate - reduced [cytosol] | several | 1.6.1.1 | - | -
N-(2-Hydroxymethyl-3-Chlorophenyl)-Anthranilic Acid beta-glucuronidase | Water + N-(2-Hydroxymethyl-3-Chlorophenyl)-Anthranilic Acid → D-glucuronate + proton + Tolfenamic Acid 2 | cytosol | - | 1089445.3.749_56.peg | -
N-(2-Hydroxymethyl-3-Chloro-4-Hydroxyphenyl)-Anthranilic Acid beta-glucuronidase | Water + N-(2-Hydroxymethyl-3-Chloro-4-Hydroxyphenyl)-Anthranilic Acid → D-glucuronate + proton + Tolfenamic Acid 2A | cytosol | - | 1089445.3.749_56.peg | -
N-(2-Formyl-3-Chlorophenyl) Anthranilic Acid beta-glucuronidase | Water + N-(2-Formyl-3-Chlorophenyl) Anthranilic Acid → D-glucuronate + proton + Tolfenamic Acid 3 | cytosol | - | 1089445.3.749_56.peg | -
Tolfenamic Acid M4A beta-glucuronidase | Water + Tolfenamic Acid M4A → D-glucuronate + proton + Tolfenamic Acid 1A | cytosol | - | 1089445.3.749_56.peg | -
N-(2-Methyl-3- Chloro-4-Hydroxyphenyl)-Anthranilic Acid beta-glucuronidase | Water + N-(2-Methyl-3- Chloro-4-Hydroxyphenyl)-Anthranilic Acid → D-glucuronate + proton + Tolfenamic Acid 1A | cytosol | - | 1089445.3.749_56.peg | -
Tolfenamic Acid M5A beta-glucuronidase | Water + Tolfenamic Acid M5A → D-glucuronate + Tolfenamic Acid 1B | cytosol | - | 1089445.3.749_56.peg | -
Tolfenamic Acid M5B beta-glucuronidase | Water + Tolfenamic Acid M5B → D-glucuronate + N-(2-Methyl-3-Chloro-5-Hydroxyphenyl)-Anthranilic Acid | cytosol | - | 1089445.3.749_56.peg | -
N-(2-Methyl-3-Chloro-5-Hydroxyphenyl)-Anthranilic Acid beta-glucuronidase | Water + N-(2-Methyl-3-Chloro-5-Hydroxyphenyl)-Anthranilic Acid → D-glucuronate + proton + Tolfenamic Acid 1B | cytosol | - | 1089445.3.749_56.peg | -
N-(2-Carboxy-3-Chlorophenyl)-Anthranilic Acid beta-glucuronidase | Water + N-(2-Carboxy-3-Chlorophenyl)-Anthranilic Acid → D-glucuronate + proton + Tolfenamic Acid 4 | cytosol | - | 1089445.3.749_56.peg | -
N-(2-Methyl-3-Chloro-4-Metoxyphenyl)-Anthranilic Acid beta-glucuronidase | Water + N-(2-Methyl-3-Chloro-4-Metoxyphenyl)-Anthranilic Acid → D-glucuronate + proton + Tolfenamic Acid 1X | cytosol | - | 1089445.3.749_56.peg | -
Telmisartan Glucuronide beta-glucuronidase | Water + Telmisartan Glucuronide → D-glucuronate + proton + Telmisartan | cytosol | - | 1089445.3.749_56.peg | -
Tolcapone N-Acetyl Amino Glucuronide beta-glucuronidase | Water + Tolcapone N-Acetyl Amino Glucuronide → D-glucuronate + Tolcapone N-Acetyl Amino Metabolite | cytosol | - | 1089445.3.749_56.peg | -
Tolcapone Amine Glucuronide beta-glucuronidase | Water + Tolcapone Amine Glucuronide → D-glucuronate + Tolcapone Amine Derivative | cytosol | - | 1089445.3.749_56.peg | -
Tolcapone 3-Beta-D-Glucuronide beta-glucuronidase | Water + Tolcapone 3-Beta-D-Glucuronide → D-glucuronate + Tolcapone | cytosol | - | 1089445.3.749_56.peg | -
Tempol 1-O-Glucuronide And 4-O-Glucoside beta-glucuronidase | Water + Tempol 1-O-Glucuronide And 4-O-Glucoside → D-glucuronate + proton + Tempol 4-O-Glucoside | cytosol | - | 1089445.3.749_56.peg | -
Tempol 4-O-Glucuronide beta-glucuronidase | Water + Tempol 4-O-Glucuronide → D-glucuronate + proton + Tempol Hydroxylamine | cytosol | - | 1089445.3.749_56.peg | -
thiomethyl-sulphoxide-acetaminophen-glucuronide beta-glucuronidase | Water + thiomethyl-sulphoxide-acetaminophen-glucuronide → D-glucuronate + thiomethyl-sulphoxide-conjugate-acetaminophen | cytosol | - | 1089445.3.749_56.peg | -
Eltrombopag M3 (Glucuronide Conjugate) beta-glucuronidase | 2 S-Adenosyl-L-homocysteine + Eltrombopag M3 (Glucuronide Conjugate) + 4 proton + 2 Nicotinamide adenine dinucleotide - reduced → 2 S-Adenosyl-L-methionine + D-glucuronate + 2 Nicotinamide adenine dinucleotide + Sb-611855 (Intermediate Of M3) | cytosol | - | 1089445.3.749_56.peg | -
glucuronide-conjugate of 3-methoxy-acetaminophen beta-glucuronidase | S-Adenosyl-L-methionine + glucuronide-conjugate of 3-methoxy-acetaminophen + Water → 3-methoxy-acetaminophen + S-Adenosyl-L-homocysteine + D-glucuronate + proton | cytosol | - | 1089445.3.749_56.peg | -

Genes: 1089445.3.749_56.peg, 1089445.3.573_36.peg, 1089445.3.3844_48.peg, 1089445.3.3076.peg

Subsystem: Drug metabolism